p_simiae_model_glucose_min (gestrellaa/p_simiae_modeling): Tyrosine metabolism
Organism: an organism or community that the file does not name
10 reactions and 13 genes.
The model file names no subsystems; reactions are grouped by the subsystem or pathway that their identifiers have in BiGG, VMH, KEGG or MetaCyc, so a group may be only a fragment of its pathway.

1. rxn01203, EC 4.1.2.-
   2,4-Dihydroxyhept-2-enedioate → Pyruvate + 4-Oxobutanoate  (cytosol)
   Genes: gene-AC1VVY_RS18825
   Rhea 25791; KEGG R01647; MetaNetX MNXR138233

2. Homogentisate:oxygen 1,2-oxidoreductase (decyclizing), EC 1.13.11.5
   O2 + Homogentisate → H+ + 4-Maleylacetoacetate  (cytosol)
   Genes: gene-AC1VVY_RS05920
   Rhea 15452, 15450; KEGG R02519; MetaNetX MNXR100628

3. 4-Maleylacetoacetate cis-trans-isomerase, EC 5.2.1.2
   4-Maleylacetoacetate ⇌ Fumarylacetoacetate  (cytosol)
   Genes: gene-AC1VVY_RS05930
   Rhea 14818, 14820; KEGG R03181; MetaNetX MNXR101325

4. 4-fumarylacetoacetate fumarylhydrolase, EC 3.7.1.2
   H+ + Fumarate + Acetoacetate ⇌ H2O + Fumarylacetoacetate  (cytosol)
   Genes: gene-AC1VVY_RS05925 and gene-AC1VVY_RS28050 and gene-AC1VVY_RS18790 and gene-AC1VVY_RS18795 and gene-AC1VVY_RS19135
   Rhea 10247, 10245; KEGG R01364; MetaNetX MNXR99706

5. 3,4-Dihydroxyphenylacetate:oxygen 2,3-oxidoreductase (decyclizing), EC 1.13.11.15
   O2 + Homoprotocatechuate → H+ + 5-Carboxymethyl-2-hydroxymuconic semialdehyde  (cytosol)
   Genes: gene-AC1VVY_RS18805
   Rhea 15636, 15634; KEGG R03303; MetaNetX MNXR94835

6. 5-carboxymethyl-2-hydroxymuconic-semialdehyde:NAD+ oxidoreductase, EC 1.1.1.312, 1.2.1.60, 1.2.1.45
   H2O + NAD + 5-Carboxymethyl-2-hydroxymuconic semialdehyde → NADH + 2 H+ + 5-Carboxymethyl-2-hydroxymuconate  (cytosol)
   Genes: gene-AC1VVY_RS18800
   Rhea 15684, 15682; KEGG R04418; MetaNetX MNXR94997

7. 5-Carboxymethyl-2-hydroxymuconate delta2,delta4-2-oxo,delta3-isomerase, EC 5.3.3.10
   5-Carboxymethyl-2-hydroxymuconate ⇌ 5-Carboxy-2-oxohept-3-enedioate  (cytosol)
   Genes: gene-AC1VVY_RS08165 and gene-AC1VVY_RS18810
   Rhea 18814, 18816; KEGG R04379; MetaNetX MNXR115626, MNXR137956

8. 5-Oxopent-3-ene-1,2,5-tricarboxylate carboxy-lyase, EC 4.1.1.68
   H+ + 5-Carboxy-2-oxohept-3-enedioate → CO2 + 2-Hydroxyhepta-2,4-dienedioate  (cytosol)
   Genes: gene-AC1VVY_RS18795 or gene-AC1VVY_RS18790
   Rhea 38032; KEGG R04380; MetaNetX MNXR139274, MNXR115744

9. rxn02885, EC 5.3.3.-
   2-Hydroxyhepta-2,4-dienedioate → 2-Oxohept-3-enedioate  (cytosol)
   Genes: gene-AC1VVY_RS18795
   Rhea 38036; KEGG R04134; MetaNetX MNXR108679, MNXR139253

10. rxn02883, EC 4.2.1.-
   2,4-Dihydroxyhept-2-enedioate → H2O + 2-Oxohept-3-enedioate  (cytosol)
   Genes: gene-AC1VVY_RS18820
   KEGG R04132; MetaNetX MNXR138666